One subsystem of Path2Models BMID000000140953, a genome-scale metabolic model of Ralstonia solanacearum CFBP2957: 1 reaction and 1 gene.
The model assigns no subsystems; reactions are grouped by the KEGG pathway of their KEGG reaction, so a group may be only a fragment of its pathway. Arrows are two-way because the pipeline did not curate directions.

reaction | equation | compartment | EC | gene rule | PMID
(1S,2R)-1-C-(indol-3-yl)glycerol 3-phosphate D-glyceraldehyde-3-phosphate-lyase | indole + D-glyceraldehyde 3-phosphate <-> (1S,2R)-1-C-(indol-3-yl)glycerol 3-phosphate(2-) | intracellular | 4.1.2.8, 4.2.1.20 | RCFBP_11405 | -

Subsystem: Benzoxazinoid biosynthesis